85962.8 (emmamglass/PATHGENN): Pentose phosphate pathway
Organism: Helicobacter pylori 26695
14 reactions and 14 genes.
The model file names no subsystems; reactions are grouped by the subsystem or pathway that their identifiers have in BiGG, VMH, KEGG or MetaCyc, so a group may be only a fragment of its pathway.
The model names genes by KEGG entries, such as hpy:HP0574. These are probably homologs, not this organism's own genes.

1. 5-phosphoribose isomerase, EC 5.3.1.6
   ribose-5-phosphate ⇌ D-Ribulose5-phosphate  (cytosol)
   Genes: hpy:HP0574

2. Phosphogluconate Dehydrogenase (Decarboxylating), EC 1.1.1.351, 1.1.1.44
   NADP + 6-Phospho-D-gluconate ⇌ NADPH + CO2 + D-Ribulose5-phosphate  (cytosol)
   Genes: snu:SPNA45_01674

3. Erythrose-4-Phosphate Epimerase, EC 5.1.3.1
   D-Ribulose5-phosphate ⇌ D-Xylulose5-phosphate  (cytosol)
   Genes: hpy:HP1386

4. Transketolase, EC 2.2.1.1
   D-Xylulose5-phosphate + alpha-D-Ribose 5-phosphate ⇌ Sedoheptulose7-phosphate + Glyceraldehyde3-phosphate  (cytosol)
   Genes: hpy:HP1088

5. D-Fructose 6-phosphate:D-glyceraldehyde-3-phosphate glycolaldehyde transferase, EC 2.2.1.1
   D-Xylulose5-phosphate + D-Erythrose4-phosphate ⇌ 6-O-phosphonato-beta-D-fructofuranose + Glyceraldehyde3-phosphate  (cytosol)
   Genes: hpy:HP1088

6. 2-Dehydro-3-Deoxy-D-Gluconate-6-Phosphate D-Glyceraldehyde-3-Phosphate-Lyase, EC 4.1.2.-, 4.1.2.14
   2-Keto-3-deoxy-6-phosphogluconate ⇌ Pyruvate + Glyceraldehyde3-phosphate  (cytosol)
   Genes: hpy:HP1099

7. 2-Deoxy-D-Ribose-5-Phosphate Acetaldehyde-Lyase (D-Glyceraldehyde-3-Phosphate-Forming), EC 4.1.2.4
   deoxyribose-5-phosphate ⇌ Acetaldehyde + Glyceraldehyde3-phosphate  (cytosol)
   Genes: tid:Thein_0176

8. Transaldolase, EC 2.2.1.2
   Glyceraldehyde3-phosphate + Sedoheptulose7-phosphate ⇌ D-fructose-6-phosphate + D-Erythrose4-phosphate  (cytosol)
   Genes: hpy:HP1495

9. Phosphoglucomutase, EC 5.4.2.2, 5.4.2.7
   Ribose 1-phosphate ⇌ alpha-D-Ribose 5-phosphate  (cytosol)
   Genes: stur:STURON_00823 or hpy:HP1275 or hpy:HP1179

10. 2-Deoxy-D-ribose 1-phosphate 1,5-phosphomutase, EC 5.4.2.7
   deoxyribose-1-phosphate ⇌ deoxyribose-5-phosphate  (cytosol)
   Genes: hpy:HP1179

11. 6-phosphoglucose dehydrogenase, EC 1.1.1.49
   NADP + beta-D-Glucose 6-phosphate ⇌ NADPH + H+ + 6-phospho-D-glucono-1-5-lactone  (cytosol)
   Genes: hpy:HP1101

12. 6-Phosphogluconolactonase, EC 3.1.1.31
   6-phospho-D-glucono-1-5-lactone + H2O ⇌ 6-Phospho-D-gluconate + H+  (cytosol)
   Genes: hpy:HP1102

13. 6-Phospho-D-gluconate hydro-lyase(2-dehydro-3-deoxy-6-phospho-D-gluconate-forming), EC 4.2.1.12
   6-Phospho-D-gluconate → 2-Dehydro-3-deoxy-D-galactonate 6-phosphate + H2O  (cytosol)
   Genes: hpy:HP1100

14. 5-phosphoribose pyrophosphorylase, EC 2.7.6.1
   ATP + ribose-5-phosphate ⇌ AMP + H+ + PRPP  (cytosol)
   Genes: hpy:HP0742

Genes: hpy:HP1088, hpy:HP0574, stur:STURON_00823, hpy:HP1275, hpy:HP1179, hpy:HP1102, hpy:HP1099, tid:Thein_0176, hpy:HP1495, snu:SPNA45_01674, hpy:HP1101, hpy:HP1386, hpy:HP1100, hpy:HP0742